Nicotinate and nicotinamide metabolism in Coraliomargarita akajimensis (strain DSM 45221 / IAM 15411 / JCM 23193 / KCTC 12865)
Subsystem of Path2Models BMID000000141557, a genome-scale metabolic model of Coraliomargarita akajimensis (strain DSM 45221 / IAM 15411 / JCM 23193 / KCTC 12865). It holds 22 reactions and 18 genes.
The model assigns no subsystems; reactions are grouped by the KEGG pathway of their KEGG reaction, so a group may be only a fragment of its pathway. Arrows are two-way because the pipeline did not curate directions.

- H(+) + hydrogen peroxide + Iminoaspartate ⇌ dioxygen + L-aspartate(1-) in the intracellular. L-aspartate:oxygen oxidoreductase (EC 1.4.3.16), encoded by Caka_2234 or MetaCyc_GI4D_2275_MONOMER.
- H(+) + H(+) + Iminoaspartate + NADPH ⇌ L-aspartate(1-) + NADP(+) in the intracellular. L-aspartate:NADP+ oxidoreductase (deaminating) (EC 1.4.1.21), encoded by Caka_2234.
- H(+) + H(+) + NADH(2-) + Iminoaspartate ⇌ L-aspartate(1-) + NAD(+) in the intracellular. L-aspartate:NAD+ oxidoreductase (deaminating) (EC 1.4.1.21), encoded by Caka_2234.
- H2O + ATP + deamido-NAD(2-) + L-glutamine zwitterion ⇌ H(+) + diphosphate(3-) + AMP + NAD(+) + L-glutamate in the intracellular. Deamido-NAD+:L-glutamine amido-ligase (AMP-forming) (EC 6.3.1.5, 6.3.5.1), encoded by Caka_2915 or MetaCyc_GI4D_1928_MONOMER or MetaCyc_GI4D_2971_MONOMER.
- H(+) + ATP + beta-nicotinamide D-ribonucleotide ⇌ diphosphate(3-) + NAD(+) in the intracellular. ATP:nicotinamide-nucleotide adenylyltransferase (EC 2.7.7.1, 2.7.7.18), encoded by Caka_1420.
- H(+) + NADP(+) + ADP ⇌ ATP + NAD(+) in the intracellular. ATP:NAD+ 2'-phosphotransferase (EC 2.7.1.23), encoded by Caka_0711 or MetaCyc_GI4D_715_MONOMER.
- H(+) + diphosphate(3-) + AMP + NAD(+) ⇌ NH4(+) + ATP + deamido-NAD(2-) in the intracellular. deamido-NAD+:ammonia ligase (AMP-forming) (EC 6.3.1.5, 6.3.5.1), encoded by Caka_2915 or MetaCyc_GI4D_1928_MONOMER.
- H(+) + nicotinate beta-D-ribonucleotide + ATP ⇌ diphosphate(3-) + deamido-NAD(2-) in the intracellular. ATP:nicotinamide-nucleotide adenylyltransferase (EC 2.7.7.1, 2.7.7.18), encoded by Caka_1420 or MetaCyc_GI4D_1446_MONOMER.
- 2 H(+) + 5-phosphoribosyl diphosphate + quinolinate(2-) ⇌ diphosphate(3-) + CO(2) + nicotinate beta-D-ribonucleotide in the intracellular. Nicotinate-nucleotide:pyrophosphate phosphoribosyltransferase (carboxylating) (EC 2.4.2.19), encoded by Caka_2116 or MetaCyc_GI4D_2156_MONOMER.
- nicotinate beta-D-ribonucleotide + H2O ⇌ beta-D-ribosylnicotinate + phosphate in the intracellular. Nicotinate D-ribonucleotide phosphohydrolase (EC 3.1.3.5), encoded by Caka_2409.
- H(+) + nicotinate + alpha-D-ribose 1-phosphate(2-) ⇌ beta-D-ribosylnicotinate + phosphate in the intracellular. Nicotinate D-ribonucleoside:orthophosphate ribosyltransferase (EC 2.4.2.1), encoded by Caka_3028.
- H(+) + nicotinate + 5-phosphoribosyl diphosphate ⇌ diphosphate(3-) + nicotinate beta-D-ribonucleotide in the intracellular. Nicotinate D-ribonucleotide:diphosphate phosphoribosyltransferase (EC 2.4.2.11), no gene assigned.
- H2O + beta-nicotinamide D-ribonucleotide ⇌ NH4(+) + nicotinate beta-D-ribonucleotide in the intracellular. Nicotinamide-D-ribonucleotide amidohydrolase (EC 3.5.1.42), no gene assigned.
- H2O + nicotinamide ⇌ NH4(+) + nicotinate in the intracellular. Nicotinamide amidohydrolase (EC 3.5.1.19), encoded by MetaCyc_GI4D_3087_MONOMER.
- NADPH + NAD(+) ⇌ NADH(2-) + NADP(+) in the intracellular. NADPH:NAD+ oxidoreductase (EC 1.6.1.1, 1.6.1.2), encoded by Caka_0711.
- H2O + NADP(+) ⇌ NAD(+) + phosphate in the intracellular. NADP+ 2'-phosphohydrolase (EC 3.1.3.-), no gene assigned.
- H2O + NAD(+) ⇌ 2 H(+) + AMP + beta-nicotinamide D-ribonucleotide in the intracellular. NAD+ phosphohydrolase (EC 3.6.1.22, 3.6.1.9, 6.5.1.2), encoded by MetaCyc_GI4D_56_MONOMER or MetaCyc_GI4D_1233_MONOMER.
- H2O + beta-nicotinamide D-ribonucleotide ⇌ beta-nicotinamide D-riboside + phosphate in the intracellular. Nicotinamide ribonucleotide phosphohydrolase (EC 3.1.3.5), encoded by Caka_2409.
- H(+) + nicotinamide + alpha-D-ribose 1-phosphate(2-) ⇌ beta-nicotinamide D-riboside + phosphate in the intracellular. N-Ribosylnicotinamide:orthophosphate ribosyltransferase (EC 2.4.2.1), encoded by Caka_3028.
- H2O + beta-nicotinamide D-ribonucleotide ⇌ H(+) + nicotinamide + D-ribose 5-phosphate in the intracellular. Nicotinamide D-ribonucleotide phosphoribohydrolase (EC 3.2.2.14), no gene assigned.
- H2O + NAD(+) ⇌ H(+) + nicotinamide + ADP-D-ribose in the intracellular. NAD nucleosidase, mitochondrial (EC 3.2.2.5, 3.2.2.6, 3.5.1.-), no gene assigned.
- Iminoaspartate + glycerone phosphate ⇌ 2 H2O + quinolinate(2-) + phosphate in the intracellular. glycerone phosphate:iminosuccinate alkyltransferase (cyclizing) (EC 2.5.1.72), encoded by Caka_2976 or MetaCyc_GI4D_3032_MONOMER.